One subsystem of 1496.17314.PATRIC.KEGGprot.bhi (csbl/cdifficile_diet_interactions), a genome-scale metabolic model of an organism or community that the file does not name: 8 reactions and 13 genes.
The model file names no subsystems; reactions are grouped by the subsystem or pathway that their identifiers have in BiGG, VMH, KEGG or MetaCyc, so a group may be only a fragment of its pathway.
Identifiers like pdc:CDIF630_02111 are KEGG genes, often of other species, which seem to stand in for this genome's matching genes.

reaction | equation | compartment | EC | gene rule | PMID
Propane-1,3-diol:NAD+ 1-oxidoreductase | Propanal + NADH + H+ ⇌ Optal + NAD | cytosol | 1.1.1.1, 1.1.1.202 | pdc:CDIF630_02111 | -
Glycerone-Phosphate Phosphate-Lyase (Methylglyoxal-Forming) | Glycerone-phosphate → Phosphate + 2-Oxopropanal | cytosol | 4.2.3.3 | cdf:CD630_11530 | -
ATP:propanoate phosphotransferase | Propionate + ATP ⇌ Propionyl phosphate + ADP | cytosol | 2.7.2.1, 2.7.2.15 | cdf:CD630_11750 | -
PTAALT-RXN | Propionyl-CoA + Phosphate ⇌ CoA + Propionyl phosphate | cytosol | 2.3.1.-, 2.3.1.222, 2.3.1.8 | rtg:NCTC13098_06494 or pdc:CDIF630_02124 or cdc:CD196_2524 | -
Lactoyl-CoA hydro-lyase | Lactoyl-CoA ⇌ Acrylyl-CoA + H2O | cytosol | 4.2.1.54 | dmi:Desmer_1800 or meg:DKB62_04100 or cno:NT01CX_2368 | -
Acetoacetyl-CoA:acetate CoA-transferase | Acetate + Acetoacetyl-CoA ⇌ Acetyl-CoA + Acetoacetate | cytosol | 2.8.3.-, 2.8.3.8 | cdc:CD196_2518 or cdf:CD630_26780 | -
Propanoate:CoA ligase (ADP-forming) | Propionate + ATP + CoA ⇌ ADP + Phosphate + Propionyl-CoA | cytosol | 6.2.1.13 | tgg:A3K92_07265 | -
2-Hydroxybutyrate:NAD+ oxidoreductase | 2-Hydroxybutyrate + NAD ⇌ NADH + H+ + 2-Oxobutyrate | cytosol | 1.1.1.27 | cdf:CD630_21640 | -

Subsystem: Propanoate metabolism